Lactobacillus rhamnosus strain WQ2 (Tjmoutinho/Lactobacillus): Glycolysis / Gluconeogenesis
Organism: Lacticaseibacillus rhamnosus
23 reactions and 35 genes.
The model file names no subsystems; reactions are grouped by the subsystem or pathway that their identifiers have in BiGG, VMH, KEGG or MetaCyc, so a group may be only a fragment of its pathway.

1. ATP:oxaloacetate carboxy-lyase (transphosphorylating;phosphoenolpyruvate-forming) (rxn00247_c), EC 4.1.1.49
   ATP + Oxaloacetate → ADP + CO2 + Phosphoenolpyruvate  (cytosol)
   Genes: 47715_._249_._peg_._1476

2. ITP:oxaloacetate carboxy-lyase (adding ITP; phosphoenolpyruvate-forming) (rxn00519_c), EC 4.1.1.32
   Oxaloacetate + ITP ⇌ CO2 + Phosphoenolpyruvate + IDP  (cytosol)
   Genes: 47715_._249_._peg_._1262

3. ATP:pyruvate 2-O-phosphotransferase (rxn00148_c), EC 2.7.1.40
   ATP + Pyruvate ⇌ ADP + Phosphoenolpyruvate + H+  (cytosol)
   Genes: 47715_._249_._peg_._954

4. 2-phospho-D-glycerate hydro-lyase (phosphoenolpyruvate-forming) (rxn00459_c), EC 4.2.1.11
   2-Phospho-D-glycerate ⇌ H2O + Phosphoenolpyruvate  (cytosol)
   Genes: 47715_._249_._peg_._481

5. Salicin 6-phosphate glucohydrolase (rxn03482_c), EC 3.2.1.86
   H2O + Salicin-6P → beta-D-Glucose 6-phosphate + Saligenin  (cytosol)
   Genes: (47715_._249_._peg_._1807 or 47715_._249_._peg_._1808 or 47715_._249_._peg_._2302 or 47715_._249_._peg_._2693 or 47715_._249_._peg_._2770 or 47715_._249_._peg_._615) or (47715_._249_._peg_._1807 or 47715_._249_._peg_._1808 or 47715_._249_._peg_._2302 or 47715_._249_._peg_._2693 or 47715_._249_._peg_._2770 or 47715_._249_._peg_._615)

6. beta-D-Glucose 6-phosphate ketol-isomerase (rxn02380_c), EC 5.3.1.9
   beta-D-Glucose 6-phosphate ⇌ D-fructose-6-phosphate  (cytosol)
   Genes: 47715_._249_._peg_._640 or 47715_._249_._peg_._704

7. ATP:beta-D-glucose 6-phosphotransferase (rxn01169_c), EC 2.7.1.1, 2.7.1.2
   ATP + beta-D-Glucose ⇌ ADP + H+ + beta-D-Glucose 6-phosphate  (cytosol)
   Genes: 47715_._249_._peg_._1293

8. alpha-D-Glucose 6-phosphate ketol-isomerase (rxn01977_c), EC 5.1.3.15, 5.3.1.9
   D-glucose-6-phosphate ⇌ beta-D-Glucose 6-phosphate  (cytosol)
   Genes: 47715_._249_._peg_._640 or 47715_._249_._peg_._704

9. D-Glyceraldehyde-3-phosphate:NAD+ oxidoreductase(phosphorylating) (rxn00781_c), EC 1.2.1.12, 1.2.1.59
   NAD + Phosphate + Glyceraldehyde3-phosphate ⇌ NADH + H+ + 1,3-Bisphospho-D-glycerate  (cytosol)
   Genes: 47715_._249_._peg_._478

10. ATP:3-phospho-D-glycerate 1-phosphotransferase (rxn01100_c), EC 2.7.2.3
   ATP + 3-Phosphoglycerate ⇌ ADP + 1,3-Bisphospho-D-glycerate  (cytosol)
   Genes: 47715_._249_._peg_._479

11. 3-phospho-D-glycerate 1,2-phosphomutase (rxn01216_c), EC 5.4.2.1, 5.4.2.4
   H+ + 1,3-Bisphospho-D-glycerate ⇌ DPG  (cytosol)
   Genes: 47715_._249_._peg_._464

12. GTP:oxaloacetate carboxy-lyase (adding GTP;phosphoenolpyruvate-forming) (rxn00305_c), EC 4.1.1.32
   Oxaloacetate + GTP → CO2 + GDP + Phosphoenolpyruvate  (cytosol)
   Genes: 47715_._249_._peg_._1262

13. (S)-Lactate:NAD+ oxidoreductase (rxn00499_c), EC 1.1.1.27
   NAD + L-Lactate ⇌ NADH + Pyruvate + H+  (cytosol)
   Genes: (47715_._249_._peg_._149 or 47715_._249_._peg_._2142 or 47715_._249_._peg_._2214 or 47715_._249_._peg_._903) or (47715_._249_._peg_._149 or 47715_._249_._peg_._2142 or 47715_._249_._peg_._2214 or 47715_._249_._peg_._903)

14. pyruvate:thiamin diphosphate acetaldehydetransferase (decarboxylating) (rxn00011_c), EC 1.2.4.1, 2.2.1.6, 4.1.1.1
   Pyruvate + TPP + H+ → CO2 + 2-Hydroxyethyl-ThPP  (cytosol)
   Genes: 47715_._249_._peg_._1496 or (47715_._249_._peg_._899 and 47715_._249_._peg_._900)

15. 2-(alpha-Hydroxyethyl)thiamine diphosphate:lipoamide (rxn02342_c), EC 1.2.4.1
   Lipoamide + 2-Hydroxyethyl-ThPP ⇌ TPP + S-Acetyldihydrolipoamide  (cytosol)
   Genes: 47715_._249_._peg_._899 and 47715_._249_._peg_._900

16. acetyl-CoA:enzyme N6-(dihydrolipoyl)lysine S-acetyltransferase (rxn01871_c), EC 2.3.1.12
   Acetyl-CoA + Dihydrolipoamide ⇌ CoA + S-Acetyldihydrolipoamide  (cytosol)
   Genes: 47715_._249_._peg_._901

17. D-glyceraldehyde-3-phosphate aldose-ketose-isomerase (rxn00747_c), EC 5.3.1.1
   Glyceraldehyde3-phosphate ⇌ Glycerone-phosphate  (cytosol)
   Genes: 47715_._249_._peg_._2883 or 47715_._249_._peg_._480

18. D-Glucose-1-phosphate:D-glucose-1-phosphate 6-phosphotransferase (rxn00705_c), EC 2.7.1.41
   2 H+ + 2 Glucose-1-phosphate ⇌ D-Glucose + alpha-D-glucose-1,6-biphosphate  (cytosol)
   Genes: 47715_._249_._peg_._2651 or 47715_._249_._peg_._2658

19. D-glucose 1-epimerase (rxn01171_c), EC 5.1.3.3
   D-Glucose ⇌ beta-D-Glucose  (cytosol)
   Genes: 47715_._249_._peg_._1443 or 47715_._249_._peg_._202

20. Arbutin 6-phosphate glucohydrolase (rxn03481_c), EC 3.2.1.86
   H2O + Arbutin-6P → Quinol + beta-D-Glucose 6-phosphate  (cytosol)
   Genes: (47715_._249_._peg_._1807 or 47715_._249_._peg_._1808 or 47715_._249_._peg_._2302 or 47715_._249_._peg_._2693 or 47715_._249_._peg_._2770 or 47715_._249_._peg_._615) or (47715_._249_._peg_._1807 or 47715_._249_._peg_._1808 or 47715_._249_._peg_._2302 or 47715_._249_._peg_._2693 or 47715_._249_._peg_._2770 or 47715_._249_._peg_._615)

21. 2-Phospho-D-glycerate 2,3-phosphomutase (rxn01106_c), EC 5.4.2.1, 5.4.2.11, 5.4.2.12
   2-Phospho-D-glycerate ⇌ 3-Phosphoglycerate  (cytosol)
   Genes: 47715_._249_._peg_._1757 or 47715_._249_._peg_._1971

22. Ethanol:NAD+ oxidoreductase (rxn00543_c), EC 1.1.1.1, 1.1.1.71
   NAD + Ethanol ⇌ NADH + H+ + Acetaldehyde  (cytosol)
   Genes: (47715_._249_._peg_._2321 or 47715_._249_._peg_._310) or (47715_._249_._peg_._2321 or 47715_._249_._peg_._310)

23. alpha-D-Glucose 1-phosphate 1,6-phosphomutase (rxn00704_c), EC 5.4.2.2, 5.4.2.5
   Glucose-1-phosphate ⇌ D-glucose-6-phosphate  (cytosol)
   Genes: 47715_._249_._peg_._492